EMBL GEMs Rickettsiella grylli: Transport, extracellular
Organism: Rickettsiella grylli
22 reactions and 6 genes.
The model file names no subsystems; reactions are grouped by the subsystem or pathway that their identifiers have in BiGG, VMH, KEGG or MetaCyc, so a group may be only a fragment of its pathway.

- Acetaldehyde [extracellular space] <=> Acetaldehyde [cytosol]. Acetaldehyde reversible transport, spontaneous (no gene).
- Acetate [extracellular space] + H+ [extracellular space] <=> Acetate [cytosol] + H+ [cytosol]. Acetate reversible transport via proton symport, no gene assigned.
- Benzoate [extracellular space] <=> Benzoate [cytosol]. Benzoate transport (diffusion), spontaneous (no gene).
- CO2 [extracellular space] <=> CO2 [cytosol]. CO2 transporter via diffusion, spontaneous (no gene).
- Ethanolamine [extracellular space] <=> Ethanolamine [cytosol]. Ethanolamine transport via diffusion  extracellular, no gene assigned.
- D-Glucose [extracellular space] + H+ [extracellular space] => D-Glucose [cytosol] + H+ [cytosol]. D-glucose transport in via proton symport, encoded by WP_006035617.1.
- Glycolate [extracellular space] + H+ [extracellular space] <=> Glycolate [cytosol] + H+ [cytosol]. Glycolate transport via proton symport, reversible, no gene assigned.
- H2O [extracellular space] <=> H2O [cytosol]. H2O transport via diffusion, spontaneous (no gene).
- Hydrogen sulfide [extracellular space] <=> Hydrogen sulfide [cytosol]. H2St, spontaneous (no gene).
- H+ [extracellular space] + Potassium [extracellular space] => H+ [cytosol] + Potassium [cytosol]. Potassium reversible transport  via proton symport, encoded by WP_006035192.1.
- H+ [extracellular space] + L-Lysine [extracellular space] => H+ [cytosol] + L-Lysine [cytosol]. L lysine reversible transport via proton symport, encoded by WP_006035347.1.
- Ammonium [extracellular space] <=> Ammonium [cytosol]. Ammonia reversible transport, spontaneous (no gene).
- NMN [extracellular space] => NMN [cytosol]. NMN permease, encoded by WP_006035306.1.
- O2 [extracellular space] <=> O2 [cytosol]. O2 transport  diffusion, spontaneous (no gene).
- H+ [extracellular space] + Phosphate [extracellular space] <=> H+ [cytosol] + Phosphate [cytosol]. Phosphate reversible transport via symport, encoded by WP_006035541.1.
- H+ [extracellular space] + L-Proline [extracellular space] <=> H+ [cytosol] + L-Proline [cytosol]. L proline reversible transport via proton symport, encoded by WP_006035690.1.
- Ornithine [cytosol] + Putrescine [extracellular space] <=> Putrescine [cytosol] + Ornithine [extracellular space]. Putrescine/ornithine antiporter, encoded by WP_006035347.1.
- 2 Sodium [extracellular space] + Sulfate [extracellular space] => 2 Sodium [cytosol] + Sulfate [cytosol]. SO4t4 2, no gene assigned.
- Spermidine [cytosol] + H+ [extracellular space] => H+ [cytosol] + Spermidine [extracellular space]. Spermidine transport out via proton antiport, no gene assigned.
- H+ [extracellular space] + Thiamin [extracellular space] => H+ [cytosol] + Thiamin [cytosol]. Thiamine transport in via proton symport, no gene assigned.
- Urea [extracellular space] <=> Urea [cytosol]. Urea transport via facilitate diffusion, no gene assigned.
- H+ [extracellular space] + Xanthosine [extracellular space] <=> H+ [cytosol] + Xanthosine [cytosol]. Xanthosine transport in via proton symport, no gene assigned.